Path2Models BMID000000141308: Pyrimidine metabolism
Organism: Klebsiella pneumoniae (strain 342)
82 reactions and 98 genes.
The model assigns no subsystems; reactions are grouped by the KEGG pathway of their KEGG reaction, so a group may be only a fragment of its pathway. Arrows are two-way because the pipeline did not curate directions.

- UDP + ADP <-> ATP + UMP(2-) in the intracellular. ATP:UMP phosphotransferase (EC 2.7.4.14, 2.7.4.22, 2.7.4.25, 2.7.4.4), encoded by KPK_4549 or KPK_3622 or MetaCyc_GI0B_3623_MONOMER or MetaCyc_GI0B_4550_MONOMER. KEGG R00158.
- uracil + 5-phosphoribosyl diphosphate <-> diphosphate(3-) + UMP(2-) in the intracellular. UMP:diphosphate phospho-alpha-D-ribosyltransferase (EC 2.4.2.9), encoded by KPK_1314 or MetaCyc_GI0B_1315_MONOMER. KEGG R00966.
- orotate + 5-phosphoribosyl diphosphate <-> diphosphate(3-) + orotidine 5'-phosphate(3-) in the intracellular. Orotidine-5'-phosphate:diphosphate phospho-alpha-D-ribosyl-transferase (EC 2.4.2.10), encoded by KPK_0111 or MetaCyc_GI0B_111_MONOMER. KEGG R01870.
- H(+) + orotidine 5'-phosphate(3-) <-> CO(2) + UMP(2-) in the intracellular. orotidine-5'-phosphate carboxy-lyase (UMP-forming) (EC 4.1.1.23), encoded by KPK_3157 or MetaCyc_GI0B_3158_MONOMER. KEGG R00965.
- H(+) + ADP + UMP(2-) <-> uridine + ATP in the intracellular. ATP:uridine 5'-phosphotransferase (EC 2.7.1.48), encoded by KPK_1647 or MetaCyc_GI0B_376_MONOMER or MetaCyc_GI0B_1648_MONOMER. KEGG R00964.
- 2 H(+) + UDP + UMP(2-) <-> UTP (3-) + uridine in the intracellular. UTP:uridine 5'-phosphotransferase (EC 2.7.1.48), encoded by KPK_1647. KEGG R00967.
- H(+) + uridine + GTP <-> H(+) + GDP(2-) + UMP(2-) in the intracellular. GTP:uridine 5'-phosphotransferase (EC 2.7.1.48), encoded by KPK_1647 or MetaCyc_GI0B_376_MONOMER or MetaCyc_GI0B_1648_MONOMER. KEGG R00968.
- H(+) + cytidine + GTP <-> H(+) + GDP(2-) + CMP in the intracellular. GTP:cytidine 5'-phosphotransferase (EC 2.7.1.-, 2.7.1.48), encoded by KPK_1647. KEGG R00517.
- 2 H(+) + UMP(2-) + IDP <-> uridine + ITP(3-) in the intracellular. ITP:uridine 5'-phosphotransferase (EC 2.7.1.48), encoded by KPK_1647. KEGG R00970.
- 2 H(+) + CMP + IDP <-> cytidine + ITP(3-) in the intracellular. ITP:cytidine 5'-phosphotransferase (EC 2.7.1.48), encoded by KPK_1647. KEGG R00962.
- H(+) + CMP + ADP <-> ATP + cytidine in the intracellular. ATP:cytidine 5'-phosphotransferase (EC 2.7.1.-, 2.7.1.48, 2.7.1.76), encoded by KPK_1647. KEGG R00513.
- 2 H(+) + UDP + CMP <-> UTP (3-) + cytidine in the intracellular. UTP:cytidine 5'-phosphotransferase (EC 2.7.1.48), encoded by KPK_1647. KEGG R00516.
- H(+) + CMP + dADP <-> dATP + cytidine in the intracellular. dATP:cytidine 5'-phosphotransferase (EC 2.7.1.48), encoded by KPK_1647. KEGG R01548.
- 2 H(+) + CMP + dGDP <-> cytidine + dGTP(3-) in the intracellular. dGTP:cytidine 5'-phosphotransferase (EC 2.7.1.48), encoded by KPK_1647. KEGG R02091.
- 2 H(+) + dTDP + CMP <-> cytidine + dTTP(3-) in the intracellular. dTTP:cytidine 5'-phosphotransferase (EC 2.7.1.48), encoded by KPK_1647. KEGG R02096.
- 2 H(+) + CMP + dCDP <-> cytidine + dCTP(3-) in the intracellular. dCTP:cytidine 5'-phosphotransferase (EC 2.7.1.48), encoded by KPK_1647. KEGG R02371.
- 2 H(+) + CMP + dUDP <-> cytidine + dUTP(3-) in the intracellular. dUTP:cytidine 5'-phosphotransferase (EC 2.7.1.48), encoded by KPK_1647. KEGG R02372.
- H2O + CMP <-> cytidine + phosphate in the intracellular. Cytidine-5'-monophosphate phosphohydrolase (EC 3.1.3.1, 3.1.3.2, 3.1.3.5), encoded by KPK_1017 or KPK_1466 or KPK_4219 or KPK_4783. KEGG R00511.
- H(+) + H2O + cytidine <-> NH4(+) + uridine in the intracellular. Cytidine aminohydrolase (EC 3.5.4.5), encoded by KPK_1584 or MetaCyc_GI0B_1407_MONOMER or MetaCyc_GI0B_1585_MONOMER. KEGG R01878.
- H(+) + H2O + CTP(3-) <-> UTP (3-) + NH4(+) in the intracellular. CTP aminohydrolase (EC 3.5.4.13), encoded by KPK_1648. KEGG R00568.
- 2 H(+) + CTP(3-) + ADP + phosphate <-> UTP (3-) + NH4(+) + ATP in the intracellular. UTP:ammonia ligase (ADP-forming) (EC 6.3.4.2), encoded by KPK_0998. KEGG R00571.
- H(+) + H2O + cytosine <-> NH4(+) + uracil in the intracellular. Cytosine aminohydrolase (EC 3.5.4.1), encoded by KPK_0366 or KPK_2297 or KPK_3944 or MetaCyc_GI0B_3945_MONOMER or MetaCyc_GI0B_365_MONOMER. KEGG R00974.
- H(+) + H2O + dCTP(3-) <-> NH4(+) + dUTP(3-) in the intracellular. dCTP aminohydrolase (EC 3.5.4.13, 3.5.4.14), encoded by KPK_1648 or MetaCyc_GI0B_1649_MONOMER. KEGG R02325.
- 2 H(+) + dUDP + UMP(2-) <-> uridine + dUTP(3-) in the intracellular. dUTP:uridine 5'-phosphotransferase (EC 2.7.1.48), encoded by KPK_1647. KEGG R02332.
- thioredoxin disulfide + H2O + dUTP(3-) <-> UTP (3-) + thioredoxin in the intracellular. 2'-Deoxyuridine 5'-triphosphate:oxydized-thioredoxin 2'-oxidoreductase (EC 1.17.4.2), encoded by KPK_5019. KEGG R02023.
- thioredoxin + UDP <-> thioredoxin disulfide + H2O + dUDP in the intracellular. 2'-Deoxyuridine 5'-diphosphate:oxidized-thioredoxin 2'-oxidoreductase (EC 1.17.4.1), encoded by KPK_1120 or KPK_1121 or KPK_1508 or KPK_1509 or MetaCyc_GI0B_1121_MONOMER or MetaCyc_GI0B_1122_MONOMER or MetaCyc_GI0B_1509_MONOMER or MetaCyc_GI0B_1510_MONOMER. KEGG R02018.
- H(+) + ATP + dUDP <-> dUTP(3-) + ADP in the intracellular. ATP:dUDP phosphotransferase (EC 2.7.4.6), encoded by KPK_1271. KEGG R02331.
- H2O + dUTP(3-) <-> H(+) + diphosphate(3-) + dUMP in the intracellular. dUTP nucleotidohydrolase (EC 3.6.1.19, 3.6.1.23), encoded by KPK_0114 or KPK_0721 or MetaCyc_GI0B_114_MONOMER. KEGG R02100.
- dUDP + ADP <-> dUMP + ATP in the intracellular. ATP:dUMP phosphotransferase (EC 2.7.4.14, 2.7.4.22, 2.7.4.25, 2.7.4.4, 2.7.4.9, 2.7.4.-), encoded by KPK_3460. KEGG R02098.
- H(+) + dUMP + ADP <-> ATP + 2'-deoxyuridine in the intracellular. ATP:deoxyuridine 5'-phosphotransferase (EC 2.7.1.21, 2.7.1.76), encoded by KPK_2108 or MetaCyc_GI0B_2109_MONOMER. KEGG R02099.
- H(+) + H2O + 2'-deoxycytidine <-> NH4(+) + 2'-deoxyuridine in the intracellular. Deoxycytidine aminohydrolase (EC 3.5.4.14, 3.5.4.5), encoded by KPK_1584 or MetaCyc_GI0B_1585_MONOMER. KEGG R02485.
- 2'-deoxyuridine + phosphate <-> uracil + 2-deoxy-alpha-D-ribose 1-phosphate(2-) in the intracellular. deoxyuridine:orthophosphate 2-deoxy-D-ribosyltransferase (EC 2.4.2.1, 2.4.2.2, 2.4.2.23, 2.4.2.4), encoded by KPK_4774 or KPK_4776 or MetaCyc_GI0B_4777_MONOMER. KEGG R02484.
- thymidine + phosphate <-> thymine + 2-deoxy-alpha-D-ribose 1-phosphate(2-) in the intracellular. thymidine:phosphate deoxy-alpha-D-ribosyltransferase (EC 2.4.2.2, 2.4.2.4), encoded by KPK_4776 or MetaCyc_GI0B_4777_MONOMER. KEGG R01570.
- H(+) + H2O + 5-methylcytosine <-> NH4(+) + thymine in the intracellular. 5-Methylcytosine aminohydrolase (EC 3.5.4.1), encoded by KPK_0366 or KPK_2297 or KPK_3944. KEGG R01411.
- H(+) + H2O + (Z)-3-aminoacrylate <-> NH4(+) + 3-oxopropanoate in the intracellular. R09983 (EC 3.5.1.-), encoded by KPK_3523. KEGG R09983.
- H(+) + 3-oxopropanoate + NADPH <-> NADP(+) + 3-hydroxypropanoate in the intracellular. 3-hydroxypropionate:NADP+ oxidoreductase (EC 1.1.1.-, 1.1.1.298), encoded by KPK_2865 or KPK_3524. KEGG R09289.
- H(+) + thioredoxin disulfide + NADPH <-> thioredoxin + NADP(+) in the intracellular. NADPH:oxidized-thioredoxin oxidoreductase (EC 1.6.4.5, 1.8.1.9), encoded by KPK_3641 or MetaCyc_GI0B_3642_MONOMER. KEGG R02016.
- thioredoxin + CTP(3-) <-> thioredoxin disulfide + H2O + dCTP(3-) in the intracellular. 2'-Deoxyuridine 5'-triphosphate:oxydized-thioredoxin 2'-oxidoreductase (EC 1.17.4.2), encoded by KPK_5019. KEGG R02022.
- 2 H(+) + dCDP + UMP(2-) <-> uridine + dCTP(3-) in the intracellular. dCTP:uridine 5'-phosphotransferase (EC 2.7.1.48), encoded by KPK_1647. KEGG R02327.
- H(+) + ATP + dCDP <-> dCTP(3-) + ADP in the intracellular. ATP:dCDP phosphotransferase (EC 2.7.4.6), encoded by KPK_1271 or MetaCyc_GI0B_1272_MONOMER. KEGG R02326.
- diphosphate(3-) + DNA <-> dCTP(3-) + DNA in the intracellular. Deoxycytidine triphosphate:DNA deoxynucleotidyltransferase (DNA-directed) (EC 2.7.7.7), encoded by KPK_0002 or KPK_1930 or KPK_3459 or KPK_3901 or KPK_4159 or KPK_4228 or KPK_4504 or KPK_4536 or KPK_4785 or KPK_5004 or KPK_5510. KEGG R00377.
- diphosphate(3-) + DNA <-> dTTP(3-) + DNA in the intracellular. deoxythymidine triphosphate:DNA deoxynucleotidyltransferase (DNA-directed) (EC 2.7.7.7), encoded by KPK_0002 or KPK_1930 or KPK_3459 or KPK_3901 or KPK_4159 or KPK_4228 or KPK_4504 or KPK_4536 or KPK_4785 or KPK_5004 or KPK_5510. KEGG R00378.
- 2 H(+) + dTDP + UMP(2-) <-> uridine + dTTP(3-) in the intracellular. dTTP:uridine 5'-phosphotransferase (EC 2.7.1.48), encoded by KPK_1647. KEGG R02097.
- H(+) + dTDP + ATP <-> dTTP(3-) + ADP in the intracellular. ATP:dTDP phosphotransferase (EC 2.7.4.6), encoded by KPK_1271 or MetaCyc_GI0B_1272_MONOMER. KEGG R02093.
- H(+) + dADP + UMP(2-) <-> dATP + uridine in the intracellular. dATP:uridine 5'-phosphotransferase (EC 2.7.1.48), encoded by KPK_1647. KEGG R01549.
- 2 H(+) + dGDP + UMP(2-) <-> uridine + dGTP(3-) in the intracellular. dGTP:uridine 5'-phosphotransferase (EC 2.7.1.48), encoded by KPK_1647. KEGG R01880.
- H2O + UMP(2-) <-> uridine + phosphate in the intracellular. Uridine 5'-monophosphate phosphohydrolase (EC 3.1.3.1, 3.1.3.2, 3.1.3.25, 3.1.3.31, 3.1.3.5, 3.1.4.16), encoded by KPK_1017 or KPK_1466 or KPK_4219 or KPK_4783. KEGG R00963.
- uridine + phosphate <-> uracil + alpha-D-ribose 1-phosphate(2-) in the intracellular. Uridine:phosphate alpha-D-ribosyltransferase (EC 2.4.2.2, 2.4.2.3), encoded by KPK_5346 or MetaCyc_GI0B_5347_MONOMER. KEGG R01876.
- H(+) + (Z)-3-ureidoacrylate peracid + flavin mononucleotide <-> uracil + FMNH2 + dioxygen in the intracellular. uracil,FMNH2:oxygen oxidoreductase (uracil hydroxylating, ring-opening) (EC 1.14.99.46), encoded by KPK_3520 or KPK_3525. KEGG R09936.
- thioredoxin + CDP <-> thioredoxin disulfide + H2O + dCDP in the intracellular. 2'-Deoxycytidine diphosphate:oxidized-thioredoxin 2'-oxidoreductase (EC 1.17.4.1), encoded by KPK_1120 or KPK_1121 or KPK_1508 or KPK_1509. KEGG R02024.
- dCDP + ADP <-> dCMP(2-) + ATP in the intracellular. ATP:dCMP phosphotransferase (EC 2.7.4.14, 2.7.4.25, 2.7.4.-), encoded by KPK_3622 or MetaCyc_GI0B_3623_MONOMER. KEGG R01665.
- H2O + dCMP(2-) <-> 2'-deoxycytidine + phosphate in the intracellular. 2'-Deoxycytidine 5'-monophosphate phosphohydrolase (EC 3.1.3.-, 3.1.3.5), encoded by KPK_1017 or KPK_1466 or KPK_4219 or KPK_4783. KEGG R01664.
- H2O + dCDP <-> H(+) + dCMP(2-) + phosphate in the intracellular. dCDP nucleotidohydrolase (EC 3.6.1.12, 3.6.1.15, 3.6.1.19, 3.6.1.6, 3.6.1.9), encoded by KPK_3622. KEGG R01667.
- H(+) + H2O + dCMP(2-) <-> NH4(+) + dUMP in the intracellular. dCMP aminohydrolase (EC 3.5.4.12, 3.5.4.14), encoded by MetaCyc_GI0B_1407_MONOMER. KEGG R01663.
- (6R)-5,10-methylenetetrahydrofolate + dUMP <-> dTMP + dihydrofolate(2-) in the intracellular. 5,10-Methylenetetrahydrofolate:dUMP C-methyltransferase (EC 2.1.1.45), encoded by KPK_0879 or MetaCyc_GI0B_880_MONOMER. KEGG R02101.
- dTDP + ADP <-> dTMP + ATP in the intracellular. ATP:dTMP phosphotransferase (EC 2.7.4.12, 2.7.4.9), encoded by KPK_3460 or MetaCyc_GI0B_3461_MONOMER. KEGG R02094.
- H2O + dTMP <-> thymidine + phosphate in the intracellular. Thymidylate 5'-phosphohydrolase (EC 3.1.3.35, 3.1.3.5), encoded by KPK_1017 or KPK_1466 or KPK_4219 or KPK_4783. KEGG R01569.
- H(+) + dTMP + ADP <-> ATP + thymidine in the intracellular. ATP:thymidine 5'-phosphotransferase (EC 2.7.1.21), encoded by KPK_2108 or MetaCyc_GI0B_2109_MONOMER. KEGG R01567.
- diphosphate(3-) + A 3'-phosphopolynucleotide <-> UTP (3-) + A 3'-phosphopolynucleotide in the intracellular. UTP:RNA uridylyltransferase (EC 2.7.7.48, 2.7.7.52, 2.7.7.6), encoded by KPK_0099 or KPK_0421 or KPK_5308 or KPK_5309. KEGG R00443.
- UDP + A 3'-phosphopolynucleotide <-> A 3'-phosphopolynucleotide + phosphate in the intracellular. polyribonucleotide:phosphate uridylyltransferase (EC 2.7.7.8), encoded by KPK_0551. KEGG R00438.
- A 3'-phosphopolynucleotide + CTP(3-) <-> diphosphate(3-) + A 3'-phosphopolynucleotide in the intracellular. CTP:RNA cytidylyltransferase (DNA-directed) (EC 2.7.7.48, 2.7.7.6), encoded by KPK_0099 or KPK_0421 or KPK_5308 or KPK_5309. KEGG R00442.
- CDP + A 3'-phosphopolynucleotide <-> A 3'-phosphopolynucleotide + phosphate in the intracellular. polyribonucleotide:phosphate cytidylyltransferase (EC 2.7.7.8), encoded by KPK_0551. KEGG R00440.
- H(+) + diphosphate(3-) + UMP(2-) <-> UTP (3-) + H2O in the intracellular. Uridine triphosphate pyrophosphohydrolase (EC 3.1.3.31, 3.1.4.1, 3.6.1.19, 3.6.1.23, 3.6.1.8, 3.6.1.9), encoded by KPK_0997 or KPK_0721. KEGG R00662.
- H(+) + UDP + ATP <-> UTP (3-) + ADP in the intracellular. ATP:UDP phosphotransferase (EC 2.7.4.6), encoded by KPK_1271 or MetaCyc_GI0B_1272_MONOMER. KEGG R00156.
- 2 H(+) + CTP(3-) + ADP + L-glutamate + phosphate <-> UTP (3-) + H2O + ATP + L-glutamine zwitterion in the intracellular. UTP:L-glutamine amido-ligase (ADP-forming) (EC 6.3.4.2), encoded by KPK_0998 or MetaCyc_GI0B_3294_MONOMER or MetaCyc_GI0B_999_MONOMER. KEGG R00573.
- H2O + 2 ATP + L-glutamine zwitterion + bicarbonate <-> 2 H(+) + carbamoyl phosphate(2-) + 2 ADP + L-glutamate + phosphate in the intracellular. hydrogen-carbonate:L-glutamine amido-ligase (ADP-forming, carbamate-phosphorylating) (EC 6.3.5.5), encoded by KPK_4707 or KPK_4708 or MetaCyc_GI0B_4708_MONOMER or MetaCyc_GI0B_4709_MONOMER. KEGG R00575.
- H(+) + N-carbamoyl-L-aspartate(2-) + phosphate <-> carbamoyl phosphate(2-) + L-aspartate(1-) in the intracellular. carbamoyl-phosphate:L-aspartate carbamoyltransferase (EC 2.1.3.2), encoded by KPK_5011 or KPK_5012 or MetaCyc_GI0B_5013_MONOMER or MetaCyc_GI0B_5012_MONOMER. KEGG R01397.
- H(+) + H(+) + UDP + phosphate <-> UTP (3-) + H2O in the intracellular. UTP phosphohydrolase (EC 3.1.3.31, 3.1.3.8, 3.6.1.15, 3.6.1.28, 3.6.1.3, 3.6.1.39, 3.6.1.5, 3.6.1.6, 3.6.1.9, 3.6.3.44, 3.6.4.1, 3.6.4.12, 3.6.4.13, 3.6.4.2, 3.6.4.8, 3.6.4.9), no gene assigned. KEGG R00159.
- H2O + CTP(3-) <-> H(+) + diphosphate(3-) + CMP in the intracellular. CTP diphosphohydrolase (diphosphate-forming) (EC 3.6.1.-, 3.6.1.19, 3.6.1.8), encoded by KPK_0997 or MetaCyc_GI0B_1493_MONOMER or MetaCyc_GI0B_3233_MONOMER. KEGG R00515.
- H2O + UDP-D-glucose(2-) <-> 2 H(+) + UMP(2-) + alpha-D-glucose 1-phosphate(2-) in the intracellular. UDP-glucose glucophosphohydrolase (EC 3.6.1.45, 3.6.1.8, 3.6.1.9), encoded by KPK_0997. KEGG R00287.
- orotate + succinate(2-) <-> (S)-dihydroorotate + fumarate(2-) in the intracellular. (S)-dihydroorotate:fumarate oxidoreductase (EC 1.3.98.1), encoded by KPK_3594 or MetaCyc_GI0B_3595_MONOMER. KEGG R01867.
- H2O + (S)-dihydroorotate <-> H(+) + N-carbamoyl-L-aspartate(2-) in the intracellular. (S)-dihydroorotate amidohydrolase (EC 3.5.2.3), encoded by KPK_3483 or KPK_5025 or MetaCyc_GI0B_5026_MONOMER or MetaCyc_GI0B_3484_MONOMER. KEGG R01993.
- orotate + a quinol <-> a quinone + (S)-dihydroorotate in the intracellular. (S)-dihydroorotate:quinone oxidoreductase (EC 1.3.5.2), encoded by KPK_3594. KEGG R01868.
- H(+) + NADH(2-) + orotate <-> (S)-dihydroorotate + NAD(+) in the intracellular. (S)-dihydroorotate:NAD+ oxidoreductase (EC 1.3.1.14, 1.3.3.2, 1.3.99.11), encoded by KPK_3594. KEGG R01869.
- H2O + 2',3'-cyclic UMP <-> H(+) + 3'-UMP in the intracellular. 2',3'-Cyclic UMP 3'-nucleotidohydrolase (EC 3.1.4.16), encoded by KPK_5062. KEGG R03538.
- H2O + 2',3'-cyclic CMP <-> H(+) + 3'-CMP in the intracellular. 2',3'-Cyclic CMP 3'-nucleotidohydrolase (EC 3.1.4.16), encoded by KPK_5062. KEGG R03929.
- H2O + (Z)-3-ureidoacrylate peracid <-> H(+) + (Z)-3-aminoperacrylic acid + carbamate in the intracellular. (Z)-3-ureidoacrylate-peracid amidohydrolase (EC 3.5.1.-, 3.5.1.110), encoded by KPK_3521. KEGG R09947.
- (Z)-3-aminoperacrylic acid <-> (Z)-3-aminoacrylate in the intracellular. R09982, encoded by KPK_3522. KEGG R09982.
- H2O + (Z)-3-ureidoacrylate <-> H(+) + (Z)-3-aminoacrylate + carbamate in the intracellular. Ureidoacrylate amidohydrolase (EC 3.5.1.110), encoded by KPK_3521. KEGG R09980.
- H(+) + CDP + ATP <-> CTP(3-) + ADP in the intracellular. ATP:CDP phosphotransferase (EC 2.7.4.3, 2.7.4.6), encoded by KPK_1271 or MetaCyc_GI0B_1272_MONOMER. KEGG R00570.
- H2O + CTP(3-) <-> H(+) + CDP + phosphate in the intracellular. CTP phosphohydrolase (EC 3.1.3.2, 3.1.3.8, 3.1.4.16, 3.1.4.37, 3.6.1.15, 3.6.1.28, 3.6.1.3, 3.6.1.5, 3.6.1.6, 3.6.1.9, 3.6.3.44, 3.6.4.1, 3.6.4.12, 3.6.4.13, 3.6.4.2, 3.6.4.8, 3.6.4.9), no gene assigned. KEGG R00569.
- CDP + ADP <-> ATP + CMP in the intracellular. ATP:CMP phosphotransferase (EC 2.7.4.14, 2.7.4.25, 2.7.4.3), encoded by KPK_3622 or MetaCyc_GI0B_3623_MONOMER. KEGG R00512.

Genes: KPK_1120, KPK_1121, KPK_1508, KPK_1509, MetaCyc_GI0B_1121_MONOMER, MetaCyc_GI0B_1122_MONOMER, MetaCyc_GI0B_1509_MONOMER, MetaCyc_GI0B_1510_MONOMER, KPK_4549, KPK_3622, MetaCyc_GI0B_3623_MONOMER, MetaCyc_GI0B_4550_MONOMER, KPK_4707, KPK_4708, MetaCyc_GI0B_4708_MONOMER, MetaCyc_GI0B_4709_MONOMER, KPK_5011, KPK_5012, MetaCyc_GI0B_5013_MONOMER, MetaCyc_GI0B_5012_MONOMER, KPK_3483, KPK_5025, MetaCyc_GI0B_5026_MONOMER, MetaCyc_GI0B_3484_MONOMER, KPK_3594, MetaCyc_GI0B_3595_MONOMER, KPK_0111, MetaCyc_GI0B_111_MONOMER, KPK_0551, KPK_0099, KPK_0421, KPK_5308, KPK_5309, KPK_1271, MetaCyc_GI0B_1272_MONOMER, KPK_1648, KPK_0998, MetaCyc_GI0B_3294_MONOMER, MetaCyc_GI0B_999_MONOMER, KPK_1314, MetaCyc_GI0B_1315_MONOMER, KPK_1647, MetaCyc_GI0B_376_MONOMER, MetaCyc_GI0B_1648_MONOMER, KPK_1017, KPK_1466, KPK_4219, KPK_4783, KPK_5346, MetaCyc_GI0B_5347_MONOMER, KPK_1584, MetaCyc_GI0B_1407_MONOMER, MetaCyc_GI0B_1585_MONOMER, KPK_0366, KPK_2297, KPK_3944, MetaCyc_GI0B_3945_MONOMER, MetaCyc_GI0B_365_MONOMER, KPK_3641, MetaCyc_GI0B_3642_MONOMER, KPK_5019, MetaCyc_GI0B_1649_MONOMER, KPK_0002, KPK_1930, KPK_3459, KPK_3901, KPK_4159, KPK_4228, KPK_4504, KPK_4536, KPK_4785, KPK_5004, KPK_5510, KPK_0114, KPK_0721, MetaCyc_GI0B_114_MONOMER, KPK_3460, KPK_2108, MetaCyc_GI0B_2109_MONOMER, KPK_4774, KPK_4776, MetaCyc_GI0B_4777_MONOMER, KPK_0879, MetaCyc_GI0B_880_MONOMER, MetaCyc_GI0B_3461_MONOMER, KPK_3157, MetaCyc_GI0B_3158_MONOMER, KPK_0997, KPK_5062, MetaCyc_GI0B_1493_MONOMER, MetaCyc_GI0B_3233_MONOMER, KPK_3520, KPK_3525, KPK_3521, KPK_2865, KPK_3524, KPK_3522, KPK_3523